Urea cycle in Streptococcus mutans SF14
Subsystem of AGORA2 Streptococcus mutans SF14, a genome-scale metabolic model of Streptococcus mutans SF14, version 2.01. It holds 7 reactions and 8 genes.

1. N-acetylglutamate synthase, EC 2.3.1.1
   Acetyl-CoA + L-glutamate → N-acetyl-L-glutamate(2-) + CoA + H+  (cytosol)
   Genes: SMU81_RS05865
   MetaNetX MNXR30582

2. N-acetyl-g-glutamyl-phosphate reductase, EC 1.2.1.38
   2-acetamido-5-oxopentanoate + NADP+ + phosphate ⇌ N-acetyl-L-gamma-glutamyl phosphate(3-) + H+ + NADPH  (cytosol)
   Genes: SMU81_RS05870 or WP_002270438.1
   MetaNetX MNXR571

3. L-Glutamate 5-Semialdehyde Dehydratase (Spontaneous)
   L-Glutamate 5-semialdehyde → 1-Pyrroline-5-carboxylate + H2O + H+  (cytosol)
   Rhea 28237; KEGG R03314; MetaNetX MNXR99897

4. Glycine Amidinotransferase, Cytosolic, EC 2.1.4.1
   L-arginine + Glycine ⇌ guanidinoacetic acid + Ornithine  (cytosol)
   Genes: SMU81_RS02480
   MetaNetX MNXR100312

5. ornithine carbamoyltransferase, EC 2.1.3.3
   Carbamoyl phosphate + Ornithine ⇌ L-citrulline + H+ + phosphate  (cytosol)
   Genes: SMU81_RS07140 or WP_002294997.1
   MetaNetX MNXR51003

6. Ornithine Decarboxylase, EC 4.1.1.17
   H+ + Ornithine → CO2 + Putrescine  (cytosol)
   Genes: SMU81_RS03210 or WP_002262554.1
   Rhea 22967; KEGG R00670; MetaNetX MNXR102209

7. Spermidine Synthase, EC 2.5.1.16
   S-Adenosylmethioninamine + Putrescine → 5-Methylthioadenosine + H+ + Spermidine  (cytosol)
   KEGG R01920; MetaNetX MNXR95860